AGORA2 Ruminococcus torques ATCC 27756: O-glycan degradation
Organism: Ruminococcus torques ATCC 27756
15 reactions.

reaction | equation | compartment | EC | gene rule | PMID
Beta-galactosidase, mucin-type O-glycans, extracellular | F1alpha + H2O → Core 6 + D-Galactose | extracellular space | 3.2.1.23 | - | -
N-acetylglucosaminidase, mucin-type O-glycans, extracellular | Core 6 + H2O → Tn antigen + N-acetyl-D-glucosamine | extracellular space | 3.2.1.49 | - | -
N-acetylgalactosaminidase, mucin-type O-glycans, extracellular | Tn antigen + H2O → protein-linked serine or threonine residue (O-glycosylation site) + N-acetyl-D-galactosamine | extracellular space | 3.2.1.49 | - | -
Beta-galactosidase, mucin-type O-glycans, extracellular | Core 8 + H2O → Tn antigen + D-Galactose | extracellular space | 3.2.1.23 | - | -
N-acetylgalactosaminidase, mucin-type O-glycans, extracellular | Core 5 + H2O → Tn antigen + N-acetyl-D-galactosamine | extracellular space | 3.2.1.49 | - | -
N-acetylgalactosaminidase, mucin-type O-glycans, extracellular | Core 7 + H2O → Tn antigen + N-acetyl-D-galactosamine | extracellular space | 3.2.1.49 | - | -
N-acetylglucosaminidase, mucin-type O-glycans, extracellular | GlcNAc-alpha-1,4-Core 2 + H2O → N-acetyl-D-glucosamine + Core 2 | extracellular space | 3.2.1.49 | - | -
N-acetylglucosaminidase, mucin-type O-glycans, extracellular | Core 2 + H2O → T antigen (core 1) + N-acetyl-D-glucosamine | extracellular space | 3.2.1.49 | - | -
Beta-galactosidase, mucin-type O-glycans, extracellular | T antigen (core 1) + H2O → Tn antigen + D-Galactose | extracellular space | 3.2.1.23 | - | -
N-acetylglucosaminidase, mucin-type O-glycans, extracellular | GlcNAc-alpha-1,4-Core 1 + H2O → T antigen (core 1) + N-acetyl-D-glucosamine | extracellular space | 3.2.1.49 | - | -
N-acetylglucosaminidase, mucin-type O-glycans, extracellular | Core 4 + H2O → N-acetyl-D-glucosamine + Core 3 | extracellular space | 3.2.1.49 | - | -
N-acetylglucosaminidase, mucin-type O-glycans, extracellular | Core 3 + H2O → Tn antigen + N-acetyl-D-glucosamine | extracellular space | 3.2.1.49 | - | -
Sialidase, mucin-type O-glycans, extracellular | H2O + sialyl-Tn antigen → Tn antigen + N-acetylneuraminate | extracellular space | 3.2.1.18 | - | -
Sialidase, mucin-type O-glycans, extracellular | disialyl-T antigen + H2O → N-acetylneuraminate + sialyl-T antigen | extracellular space | 3.2.1.18 | - | -
Sialidase, mucin-type O-glycans, extracellular | H2O + sialyl-T antigen → T antigen (core 1) + N-acetylneuraminate | extracellular space | 3.2.1.18 | - | -